Ponti (uditakankananonononono/mega27-02-virtual-cell): Methylglyoxal Metabolism
Organism: an organism or community that the file does not name
5 reactions and 13 genes.
The model file names no subsystems; reactions are grouped by the subsystem or pathway that their identifiers have in BiGG, VMH, KEGG or MetaCyc, so a group may be only a fragment of its pathway.

- Dihydroxyacetone phosphate → Methylglyoxal + Phosphate in the cytosol. Methylglyoxal synthase (EC 4.2.3.3), encoded by CA264_06540 or CA264_09325 (can also be spontaneous).
- H+ + Methylglyoxal + NADPH → Acetol cytosol + NADP+ in the cytosol. Aldose reductase (methylglyoxal) (EC 1.1.1.-), encoded by CA264_00520 or CA264_02000 or CA264_02595 or CA264_02815 or CA264_08085 or CA264_18320 or CA264_18390.
- H+ + Methylglyoxal + NADH → D-Lactaldehyde + NAD+ in the cytosol. D-Lactaldehyde:NAD+ 1-oxidoreductase (EC 1.1.1.78, 1.1.1.79), no gene assigned.
- Reduced glutathione + Methylglyoxal → (R)-S-Lactoylglutathione in the cytosol. Lactoylglutathione lyase (EC 4.4.1.5), encoded by CA264_08945.
- H2O + (R)-S-Lactoylglutathione → Reduced glutathione + H+ + D-Lactate in the cytosol. Hydroxyacylglutathione hydrolase (EC 3.1.2.6), encoded by CA264_08945 or CA264_09160 or CA264_12000 or CA264_21330.

Genes: CA264_00520, CA264_02000, CA264_02595, CA264_02815, CA264_08085, CA264_18320, CA264_18390, CA264_08945, CA264_09160, CA264_12000, CA264_21330, CA264_06540, CA264_09325